ATP-driven transport in an organism or community that the file does not name
Subsystem of NT5005 (franciscozorrilla/melanie_screen_GEMs), a genome-scale metabolic model of an organism or community that the file does not name. It holds 3 reactions and 7 genes.
The model file names no subsystems; reactions are grouped by the subsystem or pathway that their identifiers have in BiGG, VMH, KEGG or MetaCyc, so a group may be only a fragment of its pathway.

reaction | equation | compartment | EC | gene rule | PMID
ARGabc: L-arginine transport via ABC system | ATP [cytosol] + H2O [cytosol] + L-Arginine [extracellular space] => ADP [cytosol] + L-Arginine [cytosol] + H+ [cytosol] + Phosphate [cytosol] | several | 3.6.3.21 | NZ_CP022413_2_776 or (NZ_CP022413_2_2028 and NZ_CP022413_2_2030 and NZ_CP022413_2_399) | -
LYSabc: L-lysine transport via ABC system | ATP [cytosol] + H2O [cytosol] + L-Lysine [extracellular space] => ADP [cytosol] + H+ [cytosol] + L-Lysine [cytosol] + Phosphate [cytosol] | several | 3.6.3.21 | NZ_CP022413_2_2812 or NZ_CP022413_2_776 | -
RAFFabc: Raffinose transport via ABC system (import) | ATP [cytosol] + H2O [cytosol] + Raffinose [extracellular space] => ADP [cytosol] + H+ [cytosol] + Phosphate [cytosol] + Raffinose [cytosol] | several | - | NZ_CP022413_2_25 and NZ_CP022413_2_26 | -

Genes: NZ_CP022413_2_776, NZ_CP022413_2_2028, NZ_CP022413_2_2030, NZ_CP022413_2_399, NZ_CP022413_2_2812, NZ_CP022413_2_25, NZ_CP022413_2_26